658085.0 (lanl/friendlyNets): Thiamine metabolism
Organism: Lachnospiraceae bacterium 5_1_57FAA
10 reactions and 8 genes.
The model file names no subsystems; reactions are grouped by the subsystem or pathway that their identifiers have in BiGG, VMH, KEGG or MetaCyc, so a group may be only a fragment of its pathway.

- Toxopyrimidine + ATP -> 4-Amino-5-phosphomethyl-2-methylpyrimidine + ADP + H+ in the cytosol. ATP:4-amino-5-hydroxymethyl-2-methylpyrimidine 5-phosphotransferase (EC 2.7.1.49), encoded by EGN39333.1.
- ATP + H+ + 4-Amino-5-phosphomethyl-2-methylpyrimidine -> ADP + 4-Amino-2-methyl-5-diphosphomethylpyrimidine in the cytosol. ATP:4-amino-2-methyl-5-phosphomethylpyrimidine phosphotransferase (EC 2.7.4.7), encoded by EGN39333.1.
- 4-Methyl-5--2-phosphoethyl-thiazole + 4-Amino-2-methyl-5-diphosphomethylpyrimidine -> Thiamine phosphate + PPi in the cytosol. 2-methyl-4-amino-5-hydroxymethylpyrimidine-diphosphate:4-methyl-5-(2-phosphoethyl)-thiazole 2-methyl-4-aminopyridine-5-methenyltransferase (EC 2.5.1.3), encoded by EGN39335.1.
- ATP + H+ + Thiamine phosphate -> ADP + TPP in the cytosol. ATP:thiamin-phosphate phosphotransferase (EC 2.7.4.16), encoded by EGN31641.1.
- 2 H+ + 4-Amino-2-methyl-5-diphosphomethylpyrimidine + 2-(2-Carboxy-4-methylthiazol-5-yl)ethyl phosphate -> CO2 + PPi + Thiamine phosphate in the cytosol. thiamine-phosphate diphosphorylase (EC 2.5.1.3), encoded by EGN39335.1.
- S-Adenosyl-L-methionine + AIR <-> CO + Formate + L-Methionine + H+ + 4-Amino-5-phosphomethyl-2-methylpyrimidine + 5'-Deoxyadenosine in the cytosol. thiC (gene name) (EC 4.1.99.17), encoded by EGN39862.1.
- ATP + Thiamin -> TPP + AMP + H+ in the cytosol. ATP:thiamine diphosphotransferase (EC 2.7.6.2), encoded by EGN39399.1.
- Pyruvate + H+ + Glyceraldehyde3-phosphate -> CO2 + 1-deoxy-D-xylulose5-phosphate in the cytosol. 1-Deoxy-D-xylulose-5-phosphate pyruvate-lyase (carboxylating) (EC 2.2.1.7), encoded by EGN30623.1.
- 4-Methyl-5--2-hydroxyethyl-thiazole + ATP -> ADP + H+ + 4-Methyl-5--2-phosphoethyl-thiazole in the cytosol. ATP:4-methyl-5-(2-hydroxyethyl)-thiazole 2-phosphotransferase (EC 2.7.1.50), encoded by EGN39336.1.
- (2R,5Z)-4-methyl-5-[2-(phosphonatooxy)ethylidene]-2,5-dihydro-1,3-thiazole-2-carboxylate -> 2-(2-Carboxy-4-methylthiazol-5-yl)ethyl phosphate in the cytosol. 2-(2-carboxy-4-methylthiazol-5-yl)ethyl phosphate isomerase (EC 5.3.99.10), encoded by EGN34362.1.